A KEGG organism pathway
Organism: Sedimentibacter sp. MB35-C1 (Prokaryotes > Bacteria > other Bacillota > Sedimentibacter)
The steps and any description are KEGG's general ones. This genome's genes are matched to them by orthology.
Only part of this genome's gene assignments is listed here.

## Reactions
* L-Tyrosine => L-Tyrosyl-tRNA(Tyr). ATP + L-Tyrosine + tRNA(Tyr) <=> AMP + Diphosphate + L-Tyrosyl-tRNA(Tyr) (R02918, EC 6.1.1.1). Catalysed by tyrosyl-tRNA synthetase: tyrS (RBQ61_05430).
* L-Alanine => L-Alanyl-tRNA. ATP + L-Alanine + tRNA(Ala) <=> AMP + Diphosphate + L-Alanyl-tRNA (R03038, EC 6.1.1.7). Catalysed by alanyl-tRNA synthetase: alaS (RBQ61_09370), RBQ61_16390.
* L-Arginine => L-Arginyl-tRNA(Arg). ATP + L-Arginine + tRNA(Arg) <=> AMP + Diphosphate + L-Arginyl-tRNA(Arg) (R03646, EC 6.1.1.19). Catalysed by arginyl-tRNA synthetase: argS (RBQ61_13235).
* L-Aspartate => L-Aspartyl-tRNA(Asn). ATP + L-Aspartate + tRNA(Asn) <=> AMP + Diphosphate + L-Aspartyl-tRNA(Asn) (R03647, EC 6.1.1.23). Catalysed by nondiscriminating aspartyl-tRNA synthetase: aspS (RBQ61_16275).
* L-Asparagine => L-Asparaginyl-tRNA(Asn). ATP + L-Asparagine + tRNA(Asn) <=> AMP + Diphosphate + L-Asparaginyl-tRNA(Asn) (R03648, EC 6.1.1.22). Catalysed by asparaginyl-tRNA synthetase: asnS (RBQ61_10645).
* L-Asparaginyl-tRNA(Asn) => L-Aspartyl-tRNA(Asn). L-Asparaginyl-tRNA(Asn) + L-Glutamate + Orthophosphate + ADP <=> L-Aspartyl-tRNA(Asn) + L-Glutamine + ATP + H2O (R04212, EC 6.3.5.6). Catalysed by aspartyl-tRNA(Asn)/glutamyl-tRNA(Gln) amidotransferase subunit A: gatA (RBQ61_17090); aspartyl-tRNA(Asn)/glutamyl-tRNA(Gln) amidotransferase subunit B: gatB (RBQ61_17085); aspartyl-tRNA(Asn)/glutamyl-tRNA(Gln) amidotransferase subunit C: gatC (RBQ61_17095).
* L-Cysteine => L-Cysteinyl-tRNA(Cys). ATP + L-Cysteine + tRNA(Cys) <=> AMP + Diphosphate + L-Cysteinyl-tRNA(Cys) (R03650, EC 6.1.1.16). Catalysed by cysteinyl-tRNA synthetase: cysS (RBQ61_13765).
* L-Glutamine => Glutaminyl-tRNA. ATP + L-Glutamine + tRNA(Gln) <=> AMP + Diphosphate + Glutaminyl-tRNA (R03652, EC 6.1.1.18). Catalysed by glutaminyl-tRNA synthetase: RBQ61_07030.
* Glutaminyl-tRNA => L-Glutamyl-tRNA(Gln). Glutaminyl-tRNA + L-Glutamate + Orthophosphate + ADP <=> L-Glutamyl-tRNA(Gln) + L-Glutamine + ATP + H2O (R03905, EC 6.3.5.7). Catalysed by aspartyl-tRNA(Asn)/glutamyl-tRNA(Gln) amidotransferase subunit A: gatA; aspartyl-tRNA(Asn)/glutamyl-tRNA(Gln) amidotransferase subunit B: gatB; aspartyl-tRNA(Asn)/glutamyl-tRNA(Gln) amidotransferase subunit C: gatC.
* Glycine => Glycyl-tRNA(Gly). ATP + Glycine + tRNA(Gly) <=> AMP + Diphosphate + Glycyl-tRNA(Gly) (R03654, EC 6.1.1.14). Catalysed by glycyl-tRNA synthetase: RBQ61_11550.
* L-Histidine => L-Histidyl-tRNA(His). ATP + L-Histidine + tRNA(His) <=> AMP + Diphosphate + L-Histidyl-tRNA(His) (R03655, EC 6.1.1.21). Catalysed by histidyl-tRNA synthetase: hisS (RBQ61_14630).
* L-Isoleucine => L-Isoleucyl-tRNA(Ile). ATP + L-Isoleucine + tRNA(Ile) <=> AMP + Diphosphate + L-Isoleucyl-tRNA(Ile) (R03656, EC 6.1.1.5). Catalysed by isoleucyl-tRNA synthetase: ileS (RBQ61_01140).
* L-Leucine => L-Leucyl-tRNA. ATP + L-Leucine + tRNA(Leu) <=> AMP + Diphosphate + L-Leucyl-tRNA (R03657, EC 6.1.1.4). Catalysed by leucyl-tRNA synthetase: leuS (RBQ61_12700).
* L-Lysine => L-Lysyl-tRNA. ATP + L-Lysine + tRNA(Lys) <=> AMP + Diphosphate + L-Lysyl-tRNA (R03658, EC 6.1.1.6). Catalysed by lysyl-tRNA synthetase, class II: lysS (RBQ61_04480).
* L-Methionine => L-Methionyl-tRNA. ATP + L-Methionine + tRNA(Met) <=> AMP + Diphosphate + L-Methionyl-tRNA (R03659, EC 6.1.1.10). Catalysed by methionyl-tRNA synthetase: metG (RBQ61_06365).
* L-Methionyl-tRNA + 10-Formyltetrahydrofolate <=> Tetrahydrofolate + N-Formylmethionyl-tRNA (R03940, EC 2.1.2.9). Catalysed by methionyl-tRNA formyltransferase: fmt (RBQ61_10470).
* L-Phenylalanine => L-Phenylalanyl-tRNA(Phe). ATP + L-Phenylalanine + tRNA(Phe) <=> AMP + Diphosphate + L-Phenylalanyl-tRNA(Phe) (R03660, EC 6.1.1.20). Catalysed by phenylalanyl-tRNA synthetase alpha chain: pheS (RBQ61_14335); phenylalanyl-tRNA synthetase beta chain: pheT (RBQ61_14330).
* L-Proline => L-Prolyl-tRNA(Pro). ATP + L-Proline + tRNA(Pro) <=> AMP + Diphosphate + L-Prolyl-tRNA(Pro) (R03661, EC 6.1.1.15). Catalysed by prolyl-tRNA synthetase: proS (RBQ61_17510).
* L-Serine => L-Seryl-tRNA(Ser). ATP + L-Serine + tRNA(Ser) <=> AMP + Diphosphate + L-Seryl-tRNA(Ser) (R03662, EC 6.1.1.11). Catalysed by seryl-tRNA synthetase: serS (RBQ61_02970), serS (RBQ61_03245).
* L-Threonine => L-Threonyl-tRNA(Thr). ATP + L-Threonine + tRNA(Thr) <=> AMP + Diphosphate + L-Threonyl-tRNA(Thr) (R03663, EC 6.1.1.3). Catalysed by threonyl-tRNA synthetase: thrS (RBQ61_12895).
* L-Tryptophan => L-Tryptophanyl-tRNA(Trp). ATP + L-Tryptophan + tRNA(Trp) <=> AMP + Diphosphate + L-Tryptophanyl-tRNA(Trp) (R03664, EC 6.1.1.2). Catalysed by tryptophanyl-tRNA synthetase: trpS (RBQ61_08900).
* L-Valine => L-Valyl-tRNA(Val). ATP + L-Valine + tRNA(Val) <=> AMP + Diphosphate + L-Valyl-tRNA(Val) (R03665, EC 6.1.1.9). Catalysed by valyl-tRNA synthetase: RBQ61_05390.
* L-Aspartate => L-Aspartyl-tRNA(Asp). tRNA(Asp) + L-Aspartate + ATP <=> L-Aspartyl-tRNA(Asp) + Diphosphate + AMP (R05577, EC 6.1.1.12, 6.1.1.23). Catalysed by aspartyl-tRNA synthetase: aspS (RBQ61_09315), aspS (RBQ61_17100); nondiscriminating aspartyl-tRNA synthetase: aspS.
* L-Glutamate => L-Glutamyl-tRNA(Glu). tRNA(Glu) + L-Glutamate + ATP <=> L-Glutamyl-tRNA(Glu) + Diphosphate + AMP (R05578, EC 6.1.1.17). Catalysed by glutamyl-tRNA synthetase: gltX (RBQ61_05490).
* L-Serine => L-Seryl-tRNA(Sec). ATP + L-Serine + tRNA(Sec) <=> AMP + Diphosphate + L-Seryl-tRNA(Sec) (R08218, EC 6.1.1.11). Catalysed by seryl-tRNA synthetase: serS.
* L-Seryl-tRNA(Sec) => L-Selenocysteinyl-tRNA(Sec). L-Seryl-tRNA(Sec) + Selenophosphoric acid <=> L-Selenocysteinyl-tRNA(Sec) + Orthophosphate (R08219, EC 2.9.1.1). Catalysed by L-seryl-tRNA(Ser) seleniumtransferase: selA (RBQ61_09485).

## Other genes on the map
* RBQ61_13190: tRNA-Asn [K14220]
* RBQ61_13065: tRNA-Asp [K14221]
* RBQ61_13000: tRNA-Ile [K14227]
* RBQ61_13010: tRNA-Trp [K14235]
* RBQ61_14060: tRNA-Tyr [K14236]
* RBQ61_09510: tRNA-Sec [K14238]

This pathway is Aminoacyl-tRNA biosynthesis - Sedimentibacter sp. MB35-C1.
KEGG pathway sedm00970
Class: Genetic Information Processing > Translation
